AGORA2 Enterococcus faecium UAA720: Exchange/demand reaction
Organism: Enterococcus faecium UAA720
163 reactions and 117 genes.

reaction | equation | compartment | EC | gene rule | PMID
DM_atp_c_: Demand for ATP, Cytosolic | ATP + Water → ADP + proton + hydrogenphosphate | cytosol | - | - | -
dreplication: DNA replication | → DNA replication | cytosol | - | SK9_RS10565 and SK9_RS08025 and SK9_RS04300 and SK9_RS07980 and (SK9_RS07120 or SK9_RS07125 or SK9_RS04330 or SK9_RS08440 or SK9_RS08495) and SK9_RS07855 and SK9_RS10315 and SK9_RS08870 and SK9_RS07785 and SK9_RS14430 and (SK9_RS10570 or SK9_RS17180) and SK9_RS04315 and SK9_RS14405 and SK9_RS07790 and unknown gene and SK9_RS03625 and SK9_RS08030 and SK9_RS04320 and SK9_RS07750 and (SK9_RS15310 or SK9_RS10880) and SK9_RS04305 and unknown gene and SK9_RS04795 | -
pbiosynthesis: Protein biosynthesis | → Protein biosynthesis | cytosol | - | SK9_RS10550 and SK9_RS03785 and SK9_RS09320 and SK9_RS05395 and SK9_RS04925 and SK9_RS15270 and SK9_RS04615 and SK9_RS16095 and SK9_RS14560 and SK9_RS09050 and SK9_RS10945 and SK9_RS15335 and SK9_RS14345 and SK9_RS03485 and SK9_RS04600 and SK9_RS04325 and SK9_RS04640 and SK9_RS04545 and SK9_RS09040 and SK9_RS04690 and SK9_RS03510 and SK9_RS16910 and SK9_RS10560 and SK9_RS11835 and SK9_RS09045 and SK9_RS04625 and SK9_RS16320 and (SK9_RS11075 or SK9_RS16270) and SK9_RS04620 and SK9_RS10555 and SK9_RS04605 and SK9_RS03615 and SK9_RS04335 and SK9_RS03990 and SK9_RS04650 and SK9_RS14735 and SK9_RS04660 and SK9_RS12080 and SK9_RS04570 and SK9_RS16315 and SK9_RS08875 and SK9_RS14550 and SK9_RS04630 and unknown gene and SK9_RS15650 and SK9_RS04595 and SK9_RS16090 and SK9_RS04565 and SK9_RS10920 and SK9_RS04345 and SK9_RS12085 and SK9_RS13080 and SK9_RS04590 and SK9_RS04585 and SK9_RS03795 and SK9_RS06010 and SK9_RS04575 and SK9_RS04610 and SK9_RS04295 and SK9_RS04735 and SK9_RS04705 and SK9_RS04695 and SK9_RS16310 and SK9_RS03985 and SK9_RS05400 and SK9_RS04225 and SK9_RS04645 and (SK9_RS05185 or SK9_RS04635) and SK9_RS04665 and SK9_RS04685 and SK9_RS11595 and SK9_RS04580 and SK9_RS11620 and SK9_RS05065 and SK9_RS12130 and SK9_RS04655 and SK9_RS04550 | -
rtranscription: RNA transcription | → RNA transcription | cytosol | - | SK9_RS04790 and (SK9_RS06425 or SK9_RS04075) and SK9_RS16450 and SK9_RS04700 and SK9_RS07885 and SK9_RS04070 and SK9_RS07755 and SK9_RS11600 and SK9_RS04290 and SK9_RS16455 and unknown genes and SK9_RS10870 | -
Boundary reactions, cytosol, leaves the system: 2-(Hydroxymethyl)phenol; 4-Hydroxy-benzyl alcohol; 5-deoxyribose; Hydroquinone; Sodium; teichuronic acid (GlcA + GalNac, 45 repeating unit).
Boundary reactions, cytosol, both ways: 4,5-dihydroxy-2,3-pentanedione; Produced biomass; Peptidoglycan polymer (n-1 subunits).
Boundary reactions, extracellular space, both ways: 1,2-Diacyl-sn-glycerol (dioctadecanoyl, n-C18:0); 1,5-Diaminopentane; 2-Oxobutanoate; L-dopa; 4-Aminobutanoate; 4-Amino-5-hydroxymethyl-2-methylpyrimidine; 7-Aminoclonazepam; chenodeoxycholate; Acetate; Acetaldehyde; N-acetyl-D-glucosamine; (R)-Acetoin; Adenosine; Adenosylcobalamin; D-alanine; L-alanine; L-alanyl-L-aspartate; L-alanyl-L-glutamine; L-alanyl-L-glutamate; L-alanylglycine; L-alanyl-L-histidine; L-alanyl-L-leucine; L-alanyl-L-threonine; 7-Amino Nitrozepam; L-arabinose; Arabinotriose; Arbutin; L-arginine; Arsenobetaine; Biotin; calcium(2+); Cadmium; cellobiose; L-cysteinylglycine; Chloramphenicol; Choline; Cholate; Choline sulfate; Chloride; Carbon dioxide; Co2+; L-Carnitine; crotonobetaine; Cu2+; Clonazepam; Gemcitabine; 2,2-Difluorodeoxyuridine; glycochenodeoxycholate; 1,4-Dihydroxy-2-naphthoate; Dopamine; 2-deoxy-D-ribose; Ethanol; Fe2+; Fe3+; Ferrichrome; Folate; Formate; D-Fructose; D-Galactose; galactitol; D-Glucosamine; gamma-butyrobetaine; glycocholate; D-glucose; L-glutamine; L-glutamate; Glycine; Glycyl-L-asparagine; Glycyl-L-aspartate; glycine betaine; Glycerol; Gly-Cys; Glycyl-L-glutamine; Glycyl-L-glutamate; Glycylleucine; Glycyl-L-methionine; Glycylphenylalanine; Glycylproline; Glycyl-L-tyrosine; proton; Water; Hg2+; L-histidine; Hypoxanthine; L-isoleucine; potassium; Kestose (2 fru, 1 glc inulin-type fructo-oligosaccharide); Kestopentaose (4 fru, 1 glc inulin-type fructo-oligosaccharide); Kestotetraose (3 fru, 1 glc inulin-type fructo-oligosaccharide); D-lactate; L-lactate; Lactulose; Lactose; L-leucine; L-lysine; Maltose; Maltohexaose; maltotriose; D-Mannose; mannotriose (beta-1,4); D-Methionine; L-methionine; L-methionyl-L-alanine; L-methionine-R-sulfoxide; L-Methionine Sulfoxide; magnesium; Mn2+; D-Mannitol; Menaquinone 7; Menaquinone 8; Sodium; Nicotinate; Nitrosochloramphenicol; Ammonium; Nitrite; Nitrazepam, Benzalin, Neozepam; O2; Ornithine; Lead; Protoheme; hydrogenphosphate; (R)-Pantothenate; L-proline; Putrescine; Ubiquinone-8; D-ribose; Riboflavin; Salicin; D-glucitol; D-serine; L-serine; Siroheme; sulfate; Spermidine; Succinate; Sucrose; Taurine; taurocholate; taurochenodeoxycholate; Thiamin; L-threonine; Trehalose; L-tryptophan; Tyramine; L-tyrosine; uracil; L-valine; Xanthine; aldehydo-D-xylose; Zinc.

Genes: SK9_RS10565, SK9_RS08025, SK9_RS04300, SK9_RS07980, SK9_RS07120, SK9_RS07125, SK9_RS04330, SK9_RS08440, SK9_RS08495, SK9_RS07855, SK9_RS10315, SK9_RS08870, SK9_RS07785, SK9_RS14430, SK9_RS10570, SK9_RS17180, SK9_RS04315, SK9_RS14405, SK9_RS07790, SK9_RS03625, SK9_RS08030, SK9_RS04320, SK9_RS07750, SK9_RS15310, SK9_RS10880, SK9_RS04305, SK9_RS04795, SK9_RS10550, SK9_RS03785, SK9_RS09320, SK9_RS05395, SK9_RS04925, SK9_RS15270, SK9_RS04615, SK9_RS16095, SK9_RS14560, SK9_RS09050, SK9_RS10945, SK9_RS15335, SK9_RS14345, SK9_RS03485, SK9_RS04600, SK9_RS04325, SK9_RS04640, SK9_RS04545, SK9_RS09040, SK9_RS04690, SK9_RS03510, SK9_RS16910, SK9_RS10560, SK9_RS11835, SK9_RS09045, SK9_RS04625, SK9_RS16320, SK9_RS11075, SK9_RS16270, SK9_RS04620, SK9_RS10555, SK9_RS04605, SK9_RS03615, SK9_RS04335, SK9_RS03990, SK9_RS04650, SK9_RS14735, SK9_RS04660, SK9_RS12080, SK9_RS04570, SK9_RS16315, SK9_RS08875, SK9_RS14550, SK9_RS04630, SK9_RS15650, SK9_RS04595, SK9_RS16090, SK9_RS04565, SK9_RS10920, SK9_RS04345, SK9_RS12085, SK9_RS13080, SK9_RS04590, SK9_RS04585, SK9_RS03795, SK9_RS06010, SK9_RS04575, SK9_RS04610, SK9_RS04295, SK9_RS04735, SK9_RS04705, SK9_RS04695, SK9_RS16310, SK9_RS03985, SK9_RS05400, SK9_RS04225, SK9_RS04645, SK9_RS05185, SK9_RS04635, SK9_RS04665, SK9_RS04685, SK9_RS11595, SK9_RS04580, SK9_RS11620, SK9_RS05065, SK9_RS12130, SK9_RS04655, SK9_RS04550, SK9_RS04790, SK9_RS06425, SK9_RS04075, SK9_RS16450, SK9_RS04700, SK9_RS07885, SK9_RS04070, SK9_RS07755, SK9_RS11600, SK9_RS04290, SK9_RS16455, SK9_RS10870